Lactobacillus rhamnosus strain Lr073 (Tjmoutinho/Lactobacillus): Amino sugar and nucleotide sugar metabolism
Organism: Lacticaseibacillus rhamnosus
15 reactions and 19 genes.
The model file names no subsystems; reactions are grouped by the subsystem or pathway that their identifiers have in BiGG, VMH, KEGG or MetaCyc, so a group may be only a fragment of its pathway.

1. ATP:L-arabinose 1-phosphotransferase (rxn01287_c), EC 2.7.1.46
   ATP + L-Arabinose ⇌ ADP + H+ + beta-L-Arabinose 1-phosphate  (cytosol)
   Genes: 47715__SBML_DOT[SBML_DOT__peg_._3432

2. CDP-3,6-dideoxy-D-glucose 2-epimerase (rxn02975_c), EC 5.1.3.10
   CDPparatose ⇌ CDPtyvelose  (cytosol)
   Genes: 47715__SBML_DOT[SBML_DOT__peg_._1473

3. N-Acetyl-D-glucosamine 1-phosphate 1,6-phosphomutase (rxn01505_c), EC 5.4.2.3
   N-Acetyl-D-glucosamine 6-phosphate ⇌ N-Acetyl-D-glucosamine1-phosphate  (cytosol)
   Genes: 47715__SBML_DOT[SBML_DOT__peg_._2518 or 47715__SBML_DOT[SBML_DOT__peg_._3187

4. UTP:N-acetyl-alpha-D-glucosamine-1-phosphate uridylyltransferase (rxn00293_c), EC 2.7.7.23
   UTP + N-Acetyl-D-glucosamine1-phosphate ⇌ PPi + UDP-N-acetylglucosamine  (cytosol)
   Genes: (47715__SBML_DOT[SBML_DOT__peg_._1510 and 47715__SBML_DOT[SBML_DOT__peg_._1510) or 47715__SBML_DOT[SBML_DOT__peg_._2156

5. UDP-N-acetyl-D-glucosamine 2-epimerase (rxn00292_c), EC 3.2.1.183, 5.1.3.14
   H2O + UDP-N-acetylglucosamine → UDP + N-Acetyl-D-mannosamine  (cytosol)
   Genes: 47715__SBML_DOT[SBML_DOT__peg_._1473

6. UDP-N-acetyl-D-glucosamine 4-epimerase (rxn00295_c), EC 5.1.3.2, 5.1.3.7
   UDP-N-acetylglucosamine ⇌ UDP-N-acetyl-D-galactosamine  (cytosol)
   Genes: 47715__SBML_DOT[SBML_DOT__peg_._1010 or 47715__SBML_DOT[SBML_DOT__peg_._3110 or 47715__SBML_DOT[SBML_DOT__peg_._322 or 47715__SBML_DOT[SBML_DOT__peg_._772

7. UDP-N-acetyl-D-glucosamine 2-epimerase (rxn00297_c), EC 5.1.3.14
   UDP-N-acetylglucosamine ⇌ UDP-N-acetyl-D-mannosamine  (cytosol)
   Genes: 47715__SBML_DOT[SBML_DOT__peg_._1473

8. Phosphoenolpyruvate:UDP-N-acetyl-D-glucosamine 1-carboxyvinyl-transferase (rxn00461_c), EC 2.5.1.7
   UDP-N-acetylglucosamine + Phosphoenolpyruvate ⇌ Phosphate + UDP-N-acetylglucosamine enolpyruvate  (cytosol)
   Genes: 47715__SBML_DOT[SBML_DOT__peg_._341

9. UDP-N-acetylmuramate:NADP+ oxidoreductase (rxn02285_c), EC 1.1.1.158, 1.3.1.98
   NADP + UDP-MurNAc ⇌ NADPH + H+ + UDP-N-acetylglucosamine enolpyruvate  (cytosol)
   Genes: 47715__SBML_DOT[SBML_DOT__peg_._2424

10. N-Acetyl-D-glucosamine-6-phosphate amidohydrolase (rxn01484_c), EC 3.5.1.25
   H2O + N-Acetyl-D-glucosamine 6-phosphate ⇌ Acetate + D-Glucosamine phosphate  (cytosol)
   Genes: 47715__SBML_DOT[SBML_DOT__peg_._2539 or 47715__SBML_DOT[SBML_DOT__peg_._638

11. D-glucosamine-6-phosphate aminohydrolase (ketol isomerizing) (rxn00552_c), EC 3.5.99.6
   H2O + D-Glucosamine phosphate → NH3 + D-fructose-6-phosphate  (cytosol)
   Genes: 47715__SBML_DOT[SBML_DOT__peg_._64

12. D-Glucosamine 1-phosphate 1,6-phosphomutase (rxn01485_c), EC 5.4.2.10
   D-Glucosamine1-phosphate ⇌ D-Glucosamine phosphate  (cytosol)
   Genes: 47715__SBML_DOT[SBML_DOT__peg_._1240 or 47715__SBML_DOT[SBML_DOT__peg_._2057

13. UDP-glucose 4,6-hydro-lyase (UDP-4-dehydro-6-deoxy-D-glucose-forming) (rxn00215_c), EC 4.2.1.76
   UDP-glucose ⇌ H2O + UDP-4-oxo-6-deoxy-D-glucose  (cytosol)
   Genes: 47715__SBML_DOT[SBML_DOT__peg_._2806

14. Acetyl-CoA:D-glucosamine-1-phosphate N-acetyltransferase (rxn03638_c), EC 2.3.1.157
   Acetyl-CoA + D-Glucosamine1-phosphate → CoA + H+ + N-Acetyl-D-glucosamine1-phosphate  (cytosol)
   Genes: 47715__SBML_DOT[SBML_DOT__peg_._1510 and 47715__SBML_DOT[SBML_DOT__peg_._1510

15. ATP:D-galacturonate 1-phosphotransferase (rxn01455_c), EC 2.7.1.44
   ATP + D-Galacturonate ⇌ ADP + H+ + D-Galacturonate 1-phosphate  (cytosol)
   Genes: 47715__SBML_DOT[SBML_DOT__peg_._2592